NT5024 (franciscozorrilla/melanie_screen_GEMs): Glycine and Serine Metabolism
Organism: an organism or community that the file does not name
7 reactions and 8 genes.
The model file names no subsystems; reactions are grouped by the subsystem or pathway that their identifiers have in BiGG, VMH, KEGG or MetaCyc, so a group may be only a fragment of its pathway.

reaction | equation | compartment | EC | gene rule | PMID
GLYCK2: Glycerate kinase | ATP + (R)-Glycerate → D-Glycerate 2-phosphate + ADP + H+ | cytosol | 2.7.1.31 | - | -
PGCD: Phosphoglycerate dehydrogenase | 3-Phospho-D-glycerate + NAD+ → 3-Phosphohydroxypyruvate + H+ + NADH | cytosol | 1.1.1.95 | NZ_CP089331_1_1722 or NZ_CP089331_1_2455 or NZ_CP089331_1_903 | -
PSERT: Phosphoserine transaminase | 3-Phosphohydroxypyruvate + L-Glutamate → 2-Oxoglutarate + O-Phospho-L-serine | cytosol | 2.6.1.52 | NZ_CP089331_1_1241 | -
PSP_L: Phosphoserine phosphatase (L-serine) | H2O + O-Phospho-L-serine → Phosphate + L-Serine | cytosol | 3.1.3.3 | NZ_CP089331_1_117 or NZ_CP089331_1_1376 | -
GHMT2r: Glycine hydroxymethyltransferase, reversible | L-Serine + 5,6,7,8-Tetrahydrofolate ⇌ Glycine + H2O + 5,10-Methylenetetrahydrofolate | cytosol | 2.1.2.1 | NZ_CP089331_1_967 | -
GLYAT: Glycine C-acetyltransferase | Acetyl-CoA + Glycine ⇌ L-2-Amino-3-oxobutanoate + CoA | cytosol | 2.3.1.37 | - | -
SERD_L: L-serine deaminase | L-Serine → Ammonium + Pyruvate | cytosol | 4.3.1.19 | NZ_CP089331_1_890 | -